A KEGG organism pathway
Organism: Pseudomonas aeruginosa UCBPP-PA14 (Prokaryotes > Bacteria > other Gammaproteobacteria > Pseudomonas)
Projected from a reference pathway through KEGG orthologs, so not all of it need apply to this organism.

Genes:
* ppiA (PA14_22450): peptidyl-prolyl cis-trans isomerase A [K03767; EC 5.2.1.8]

Name of this pathway: Viral life cycle - HIV-1 - Pseudomonas aeruginosa UCBPP-PA14
KEGG pathway pau03250
Class: Genetic Information Processing > Information processing in viruses
